One subsystem of Mus musculus (cnapy-org/metabolic-pathway-maps), a genome-scale metabolic model of Mus musculus: 64 reactions and 59 genes.

- ATP + Mi1346p c => ADP + H+ + 1D myo Inositol 1 3 4 5 6 pentakisphosphate C6H7O21P5 in the nucleus. Inositol-1,3,4,6-tetrakisphosphate 5-kinase, nucleus, encoded by Ipmk.
- D-Glucose 6-phosphate => 1D-myo-Inositol 1-phosphate in the cytosol. Myo Inositol 1 phosphate synthase (EC 5.5.1.4), encoded by Isyna1.
- H2O + 1D-myo-Inositol 1-phosphate => Myo-Inositol + Phosphate in the cytosol. Myo-inositol 1-phosphatase (EC 3.1.3.25), encoded by Impa1 or Impa2.
- Myo-Inositol + O2 => D-Glucuronate + H2O + H+ in the cytosol. Myo-Inositol:oxygen oxidoreductase (EC 1.13.99.1), encoded by Miox.
- ATP + Mi3456p c => ADP + H+ + 1D myo Inositol 1 3 4 5 6 pentakisphosphate C6H7O21P5 in the cytosol. Inositol-3,4,5,6-tetrakisphosphate 1-kinase, no gene assigned.
- ATP + 1D myo Inositol 1 3 4 5 6 pentakisphosphate C6H7O21P5 => ADP + H+ + Myo-Inositol hexakisphosphate in the cytosol. Inositol-1,3,4,5,6-pentakisphosphate 2-kinase, no gene assigned.
- ATP + Pail4p hs c => ADP + H+ + Pail34p hs c in the endoplasmic reticulum. Phosphatidylinositol 4-phosphate 3-kinase, endoplasmic reticulum, encoded by Pik3c2b.
- ATP + Pail5p hs c => ADP + H+ + Pail35p hs c in the endoplasmic reticulum. Phosphatidylinositol-5-phosphate 3-kinase, endoplasmic reticulum, encoded by Pik3c2b.
- ATP + Pail hs c => ADP + H+ + Pail3p hs c in the endoplasmic reticulum. Phosphatidylinositol 3-kinase, endoplasmic reticulum, encoded by Pik3c2b.
- H2O + 5 Diphosphoinositol pentakisphosphate C6H6O27P7 => H+ + Myo-Inositol hexakisphosphate + Phosphate in the cytosol. 5 diphosphoinositol 1 2 3 4 6 pentakisphosphate diphosphohydrolase (EC 3.6.1.52), encoded by Ip6k1 or Ip6k3 or Ip6k1.
- H2O + 5 Diphosphoinositol pentakisphosphate C6H6O27P7 => H+ + Myo-Inositol hexakisphosphate + Phosphate in the nucleus. 5-diphosphoinositol-1,2,3,4,6-pentakisphosphate diphosphohydrolase, nuclear (EC 3.6.1.52), encoded by Ip6k2 or Ip6k2 or Ip6k2 or Ip6k1 or Ip6k2 or Ip6k2 or Ip6k1 or Ip6k3 or Ip6k2.
- H2O + Diphosphoinositol tetrakisphosphate C6H7O24P6 => H+ + 1D myo Inositol 1 3 4 5 6 pentakisphosphate C6H7O21P5 + Phosphate in the cytosol. Diphosphoinositol 1 3 4 6 tetrakisphosphate diphosphohydrolase, encoded by Ip6k1 or Ip6k3 or Ip6k1.
- H2O + Diphosphoinositol tetrakisphosphate C6H7O24P6 => H+ + 1D myo Inositol 1 3 4 5 6 pentakisphosphate C6H7O21P5 + Phosphate in the nucleus. Diphosphoinositol-1,3,4,6-tetrakisphosphate diphosphohydrolase, nucleus, encoded by Ip6k2 or Ip6k1 or Ip6k2 or Ip6k2 or Ip6k3 or Ip6k1 or Ip6k2 or Ip6k2 or Ip6k2.
- ATP + 1D myo Inositol 1 3 4 5 tetrakisphosphate C6H8O18P4 => ADP + H+ + 1D myo Inositol 1 3 4 5 6 pentakisphosphate C6H7O21P5 in the nucleus. Inositol 1 3 4 5 triphosphate 6 kinase  nucleus, encoded by Ipmk.
- H2O + 1D myo Inositol 1 3 4 5 tetrakisphosphate C6H8O18P4 => Mi134p c + Phosphate in the cytosol. D-myo-Inositol 1,3,4,5-tetrakisphosphate 5-phosphohydrolase, encoded by Inpp5e or 27124 or 27124 or Synj1 or Inpp5d or Inppl1 or Synj1 or Inpp5b or Inpp5a.
- H2O + Mi134p c => Mi13p c + Phosphate in the cytosol. Inositol-1,3,4-trisphosphate 4-phosphatase (EC 3.1.3.66), no gene assigned.
- H2O + Mi13p c => 1D-myo-Inositol 1-phosphate + Phosphate in the cytosol. Inositol-1,3-bisphosphate 3-phosphatase (EC 3.1.3.64), no gene assigned.
- ATP + Mi134p c => ADP + H+ + Mi1346p c in the cytosol. ATP:1D-myo-inositol-1,3,4-trisphosphate 6-phosphotransferase (EC 2.7.1.159), no gene assigned.
- H2O + Mi134p c => Mi34p c + Phosphate in the cytosol. D-myo-Inositol 1,3,4-trisphosphate 1-phosphohydrolase (EC 3.1.3.57), encoded by Inpp1.
- H2O + Mi34p c => 1D-myo-Inositol 3-phosphate + Phosphate in the cytosol. D-myo-Inositol-3,4-bisphosphate 4-phosphohydrolase (EC 3.1.3.66), encoded by Inpp4a or Inpp4a or Inpp4b.
- H2O + 1D-myo-Inositol 3-phosphate => Myo-Inositol + Phosphate in the cytosol. 1D-myo-Inositol 3-phosphate phosphohydrolase (EC 3.1.3.25), encoded by Impa1 or Impa2.
- ATP + 1D myo Inositol 1 4 5 6 tetrakisphosphate C6H8O18P4 => ADP + H+ + 1D myo Inositol 1 3 4 5 6 pentakisphosphate C6H7O21P5 in the nucleus. Inositol 1 4 5 6  tetrakisphosphate 3 kinase  nucleus, encoded by Ipmk.
- ATP + 1D myo Inositol 1 4 5 trisphosphate C6H9O15P3 => ADP + H+ + 1D myo Inositol 1 4 5 6 tetrakisphosphate C6H8O18P4 in the nucleus. Inositol 1 4 5 triphosphate 6 kinase  nucleus, encoded by Ipmk.
- ATP + 1D myo Inositol 1 4 5 trisphosphate C6H9O15P3 => ADP + H+ + 1D myo Inositol 1 3 4 5 tetrakisphosphate C6H8O18P4 in the cytosol. Inositol-1,4,5-trisphosphate 3-kinase, encoded by Itpkc or Itpka or Itpkb.
- ATP + 1D myo Inositol 1 4 5 trisphosphate C6H9O15P3 => ADP + H+ + 1D myo Inositol 1 3 4 5 tetrakisphosphate C6H8O18P4 in the nucleus. Inositol 1 4 5 trisphosphate 3 kinase  nucleus, encoded by Ipmk.
- H2O + 1D myo Inositol 1 4 5 trisphosphate C6H9O15P3 => Mi14p c + Phosphate in the cytosol. D-myo-Inositol-1,4,5-trisphosphate 5-phosphohydrolase, encoded by Inpp5e or 27124 or 27124 or Synj1 or Inpp5d or Inppl1 or Synj1 or Inpp5b or Inpp5a.
- H2O + Mi14p c => 1D-myo-Inositol 1-phosphate + Phosphate in the cytosol. Inositol-1,4-bisphosphate 4-phosphatase, no gene assigned.
- H2O + Mi14p c => 1D-myo-Inositol 4-phosphate + Phosphate in the cytosol. D-myo-Inositol-1,4-bisphosphate 1-phosphohydrolase (EC 3.1.3.57), encoded by Inpp1.
- H2O + 1D-myo-Inositol 4-phosphate => Myo-Inositol + Phosphate in the cytosol. 1D-myo-Inositol 4-phosphate phosphohydrolase (EC 3.1.3.25), encoded by Impa1 or Impa2.
- H2O + Pail345p hs c => Pail45p hs c + Phosphate in the cytosol. Phosphatidylinositol-3,4,5-trisphosphate 3-phosphatase, encoded by Pten.
- ATP + Pail45p hs c => ADP + H+ + Pail345p hs c in the cytosol. Phosphatidylinositol 4,5-bisphosphate 3-kinase, encoded by (Pik3r1 and Pik3cd) or (Pik3r5 and Pik3cg) or (Pik3ca and Pik3r1) or (Pik3r2 and Pik3cb) or (Pik3cb and Pik3r1) or (Hcst and Pik3cg) or (Pik3r1 and Pik3cb) or (Pik3cd and Pik3r1) or (Pik3ca and Pik3r3) or (Pik3ca and Pik3r1) or (Pik3cd and Pik3r1) or (Pik3cd and Pik3r2) or (Pik3r3 and Pik3cb) or (Pik3cb and Pik3r1) or (Pik3r1 and Pik3ca) or (Pik3cd and Pik3r3) or (Pik3r2 and Pik3ca).
- H2O + Pail45p hs c => Pail5p hs c + Phosphate in the cytosol. Phosphatidylinositol-4,5-bisphosphate 4-phosphatase, no gene assigned.
- ATP + Pail5p hs c => ADP + H+ + Pail35p hs c in the cytosol. Phosphatidylinositol-5-phosphate 3-kinase, encoded by (Pik3cb and Pik3r1) or Pik3c3 or (Pik3cd and Pik3r1) or (Hcst and Pik3cg) or (Pik3ca and Pik3r3) or (Pik3ca and Pik3r1) or (Pik3r1 and Pik3cd) or Pik3c2a or (Pik3cd and Pik3r1) or (Pik3r5 and Pik3cg) or (Pik3r1 and Pik3cb) or (Pik3r1 and Pik3ca) or Pik3c2b or (Pik3cd and Pik3r2) or (Pik3r2 and Pik3cb) or Pik3c2g or (Pik3cb and Pik3r1) or (Pik3r3 and Pik3cb) or (Pik3r2 and Pik3ca) or (Pik3cd and Pik3r3) or (Pik3ca and Pik3r1).
- H2O + Pail35p hs c => Pail5p hs c + Phosphate in the cytosol. Phosphatidylinositol-3,5-bisphosphate 3-phosphatase, encoded by Mtmr3 or Mtmr3 or Mtmr3.
- ATP + Pail5p hs c => ADP + H+ + Pail45p hs c in the cytosol. Phosphatidylinositol-5-phosphate 4-kinase, encoded by Pi4k2a or Pi4ka or Pi4kb.
- H2O + Pail45p hs c => Pail4p hs c + Phosphate in the cytosol. Phosphatidylinositol-4,5-bisphosphate 5-phosphatase, encoded by Ocrl or Synj2 or Inpp5e or Synj1 or Ocrl or Synj1 or Inpp5b.
- ATP + Pail4p hs c => ADP + H+ + Pail34p hs c in the cytosol. Phosphatidylinositol 4-phosphate 3-kinase, encoded by (Pik3ca and Pik3r1) or (Pik3cd and Pik3r3) or (Pik3cb and Pik3r1) or (Pik3cd and Pik3r1) or Pik3c2g or (Pik3r5 and Pik3cg) or (Pik3r1 and Pik3cb) or (Pik3r1 and Pik3cd) or (Pik3cb and Pik3r1) or (Pik3ca and Pik3r1) or Pik3c2a or (Pik3cd and Pik3r1) or (Pik3r2 and Pik3cb) or (Pik3r2 and Pik3ca) or (Pik3cd and Pik3r2) or (Pik3r1 and Pik3ca) or (Pik3ca and Pik3r3) or Pik3c2b or (Pik3r3 and Pik3cb) or (Hcst and Pik3cg).
- ATP + Pail34p hs c => ADP + H+ + Pail345p hs c in the cytosol. Phosphatidylinositol 3,4-bisphosphate 5-kinase, encoded by Pip5k1c or Pip5k1a or Pip5k1b.
- H2O + Pail4p hs c => Pail hs c + Phosphate in the cytosol. Phosphatidylinositol-4-phosphate 4-phosphatase, no gene assigned.
- ATP + Pail hs c => ADP + H+ + Pail3p hs c in the cytosol. Phosphatidylinositol 3-kinase, encoded by Pik3c3 or (Pik3cd and Pik3r3) or (Pik3ca and Pik3r3) or (Pik3r3 and Pik3cb) or Pik3c2g or (Pik3r5 and Pik3cg) or (Pik3cb and Pik3r1) or (Pik3r1 and Pik3cd) or (Pik3r1 and Pik3cb) or (Pik3cd and Pik3r1) or (Pik3r1 and Pik3ca) or Pik3c2a or (Pik3cd and Pik3r1) or (Pik3cb and Pik3r1) or (Pik3ca and Pik3r1) or (Pik3cd and Pik3r2) or (Pik3ca and Pik3r1) or (Pik3r2 and Pik3ca) or Pik3c2b or (Pik3r2 and Pik3cb) or (Hcst and Pik3cg).
- ATP + Pail3p hs c => ADP + H+ + Pail34p hs c in the cytosol. Phosphatidylinositol 3-phosphate 4-kinase, encoded by Pip5k1b or Pip5k1a or Pi4k2a or Pi4ka or Pip5k1c or Pi4kb.
- ATP + Pail3p hs c => ADP + H+ + Pail35p hs c in the cytosol. Phosphatidylinositol 3-phosphate 5-kinase, encoded by Pip5k1c or Pip5k1a or Pip5k1b.
- H2O + Pail3p hs c => Pail hs c + Phosphate in the cytosol. Phosphatidylinositol-3-phosphate 3-phosphatase, encoded by Mtmr3 or Mtmr3 or Mtmr3.
- ATP + Pail hs c => ADP + H+ + Pail5p hs c in the cytosol. Phosphatidylinositol 5-kinase, encoded by Pip5k1c or Pip5k1a or Pip5k1b.
- H2O + Pail45p hs c => Dag hs c + H+ + 1D myo Inositol 1 4 5 trisphosphate C6H9O15P3 in the cytosol. Phosphatidylinositol 4,5-bisphosphate phospholipase C, encoded by Plcb2 or Plcb1 or Plcg1 or Plcb1 or Plcb4 or 5334 or Plcz1 or Plcd1 or Plch2 or Plcb4 or Plcd3 or Plcd4 or Plcb3 or Plch1 or Plcxd2 or Plcg1 or Plce1 or Plcg2.
- H2O + Pail345p hs c => Pail45p hs c + Phosphate in the nucleus. Phosphatidylinositol-3,4,5-trisphosphate 3-phosphatase, nuclear, encoded by Pten.
- ATP + Pail45p hs c => ADP + H+ + Pail345p hs c in the nucleus. Phosphatidylinositol 4,5-bisphosphate 3-kinase, nuclear, no gene assigned.
- H2O + Pail345p hs c => Pail34p hs c + Phosphate in the nucleus. Phosphatidylinositol-3,4,5-trisphosphate 5-phosphatase, nuclear, no gene assigned.
- H2O + Pail34p hs c => Pail4p hs c + Phosphate in the nucleus. Phosphatidylinositol-3,4-bisphosphate 3-phosphatase, nuclear, no gene assigned.
- ATP + Pail4p hs c => ADP + H+ + Pail34p hs c in the nucleus. Phosphatidylinositol 4-phosphate 3-kinase, nuclear, no gene assigned.
- H2O + Pail34p hs c => Pail3p hs c + Phosphate in the nucleus. Phosphatidylinositol-3,4-bisphosphate 4-phosphatase, nuclear, no gene assigned.
- H2O + Pail3p hs c => Pail hs c + Phosphate in the nucleus. Phosphatidylinositol-3-phosphate 3-phosphatase, nuclear, no gene assigned.
- ATP + Pail hs c => ADP + H+ + Pail3p hs c in the nucleus. Phosphatidylinositol 3-kinase, nuclear, no gene assigned.
- ATP + Pail3p hs c => ADP + H+ + Pail34p hs c in the nucleus. Phosphatidylinositol 3-phosphate 4-kinase, nuclear, no gene assigned.
- ATP + Pail34p hs c => ADP + H+ + Pail345p hs c in the nucleus. Phosphatidylinositol 3,4-bisphosphate 5-kinase, nuclear, no gene assigned.
- ATP + Pail hs c => ADP + H+ + Pail4p hs c in the nucleus. Phosphatidylinositol 4-kinase, nuclear, no gene assigned.
- H2O + Pail4p hs c => Pail hs c + Phosphate in the nucleus. Phosphatidylinositol-4-phosphate 4-phosphatase, nuclear, no gene assigned.
- ATP + Pail hs c => ADP + H+ + Pail5p hs c in the nucleus. Phosphatidylinositol 5-kinase, nuclear, no gene assigned.
- ATP + Pail5p hs c => ADP + H+ + Pail45p hs c in the nucleus. Phosphatidylinositol-5-phosphate 4-kinase, nuclear, no gene assigned.
- H2O + Pail45p hs c => Pail4p hs c + Phosphate in the nucleus. Phosphatidylinositol-4,5-bisphosphate 5-phosphatase, nuclear, no gene assigned.
- ATP + Pail4p hs c => ADP + H+ + Pail45p hs c in the nucleus. Phosphatidylinositol 4-phosphate 5-kinase, nuclear, no gene assigned.
- H2O + Pail45p hs c => Dag hs c + H+ + 1D myo Inositol 1 4 5 trisphosphate C6H9O15P3 in the nucleus. Phosphatidylinositol 4,5-bisphosphate phospholipase C, nucleus, encoded by Plcb1 or Plcb1.
- H2O + Pail4p hs c => Dag hs c + H+ + Mi14p c in the nucleus. Phosphatidylinositol 4-phosphate phospholipase C, nucleus, encoded by Plcb1 or Plcb1.
- H2O + Pail hs c => Dag hs c + H+ + 1D-myo-Inositol 1-phosphate in the nucleus. Phosphatidylinositol phospholipase C, nucleus, encoded by Plcb1 or Plcb1.

Genes: Miox, Ipmk, Inpp5e, 27124, Synj1, Inpp5d, Inppl1, Inpp5b, Inpp5a, Inpp1, Itpkc, Itpka, Itpkb, Impa1, Impa2, Isyna1, Inpp4a, Inpp4b, Pten, Pip5k1c, Pip5k1a, Pip5k1b, Mtmr3, Pi4k2a, Pi4ka, Pi4kb, Pik3r1, Pik3cd, Pik3r5, Pik3cg, Pik3ca, Pik3r2, Pik3cb, Hcst, Pik3r3, Ocrl, Synj2, Plcb2, Plcb1, Plcg1, Plcb4, 5334, Plcz1, Plcd1, Plch2, Plcd3, Plcd4, Plcb3, Plch1, Plcxd2, Plce1, Plcg2, Pik3c2g, Pik3c2a, Pik3c2b, Pik3c3, Ip6k1, Ip6k3, Ip6k2

Subsystem: Inositol Phosphate Metabolism